One subsystem of BtaSBML2964 (kaist-sbml/BtaSBML2964), a genome-scale metabolic model of Homo sapiens: 523 reactions and 68 genes (part 3 of 3).

354. MAR03494
   dihomo-gamma-linolenoyl-CoA + H+ + malonyl-CoA => CO2 + CoA + 3-oxo-docosa-cis,cis,cis-10,13,16-trienoyl-CoA  (endoplasmic reticulum)
   Genes: ELOVL5 or ELOVL6 or ELOVL2 or ELOVL1
   Evidence: PMID 10970790

355. MAR03495, EC 6.2.1.3
   H+ + NADPH + 3-oxo-docosa-cis,cis,cis-10,13,16-trienoyl-CoA <=> NADP+ + 3(S)-hydroxy-10,13,16-all-cis-docosatrienoyl-CoA  (endoplasmic reticulum)
   Genes: ELOVL1
   Evidence: PMID 10970790

356. MAR03496, EC 1.3.1.70
   3(S)-hydroxy-10,13,16-all-cis-docosatrienoyl-CoA <=> H2O + trans,cis,cis,cis-2,10,13,16-docosatetraenoyl-CoA  (endoplasmic reticulum)
   Genes: ELOVL1
   Evidence: PMID 10970790

357. MAR03497, EC 2.3.1.16
   H+ + NADPH + trans,cis,cis,cis-2,10,13,16-docosatetraenoyl-CoA <=> 10,13,16-docosatrienoyl-CoA + NADP+  (endoplasmic reticulum)
   Genes: ELOVL1
   Evidence: PMID 10970790

358. MAR03399, EC 3.3.2.9
   (6Z,9Z,12Z,15Z)-octadecatetraenoyl-CoA + H+ + malonyl-CoA => CO2 + CoA + 3-keto-eicosa-8,11,14,17-all-cis-tetraenoyl-CoA  (endoplasmic reticulum)
   Genes: ELOVL5 or ELOVL6 or ELOVL2 or ELOVL1
   Evidence: PMID 10970790

359. MAR03401, EC 3.1.3.59
   H+ + NADPH + 3-keto-eicosa-8,11,14,17-all-cis-tetraenoyl-CoA <=> NADP+ + 3(S)-hydroxy-all-cis-8,11,14,17-eicosatetraenoyl-CoA  (endoplasmic reticulum)
   Genes: ELOVL1
   Evidence: PMID 10970790

360. MAR03402
   3(S)-hydroxy-all-cis-8,11,14,17-eicosatetraenoyl-CoA <=> H2O + eicosa-(2E,8Z,11Z,14Z,17Z)-pentaenoyl-CoA  (endoplasmic reticulum)
   Genes: ELOVL1
   Evidence: PMID 10970790

361. MAR03395
   H+ + NADPH + eicosa-(2E,8Z,11Z,14Z,17Z)-pentaenoyl-CoA <=> (8Z,11Z,14Z,17Z)-eicosatetraenoyl-CoA + NADP+  (endoplasmic reticulum)
   Genes: ELOVL1
   Evidence: PMID 10970790

362. MAR03500
   (8Z,11Z,14Z,17Z)-eicosatetraenoyl-CoA + H+ + malonyl-CoA => CO2 + CoA + 3-oxo-docosa-10,13,16,19-all-cis-tetraenoyl-CoA  (endoplasmic reticulum)
   Genes: ELOVL5 or ELOVL6 or ELOVL2 or ELOVL1
   Evidence: PMID 10970790

363. MAR03502, EC 6.2.1.3
   H+ + NADPH + 3-oxo-docosa-10,13,16,19-all-cis-tetraenoyl-CoA <=> NADP+ + 3(S)-hydroxy-docosa-10,13,16,19-all-cis-tetraenoyl-CoA  (endoplasmic reticulum)
   Genes: ELOVL1
   Evidence: PMID 10970790

364. MAR03504
   3(S)-hydroxy-docosa-10,13,16,19-all-cis-tetraenoyl-CoA <=> H2O + trans,cis,cis,cis,cis-2,10,13,16,19-docosapentaenoyl-CoA  (endoplasmic reticulum)
   Genes: ELOVL1
   Evidence: PMID 10970790

365. MAR03499, EC 1.1.1.35
   H+ + NADPH + trans,cis,cis,cis,cis-2,10,13,16,19-docosapentaenoyl-CoA <=> 10,13,16,19-docosatetraenoyl-CoA + NADP+  (endoplasmic reticulum)
   Genes: ELOVL1
   Evidence: PMID 10970790

366. MAR03516
   10,13,16,19-docosatetraenoyl-CoA + H+ + malonyl-CoA => CO2 + CoA + 3-oxo-tetracosa-12,15,18,21-all-cis-tetraenoyl-CoA  (endoplasmic reticulum)
   Genes: ELOVL5 or ELOVL6 or ELOVL2 or ELOVL1
   Evidence: PMID 10970790

367. MAR03518
   H+ + NADPH + 3-oxo-tetracosa-12,15,18,21-all-cis-tetraenoyl-CoA <=> NADP+ + 3(S)-hydroxy-tetracosa-12,15,18,21-all-cis-tetraenoyl-CoA  (endoplasmic reticulum)
   Genes: ELOVL1
   Evidence: PMID 10970790

368. MAR03474, EC 6.2.1.3
   H+ + NADPH + 3-oxo-tetracosa-9,12,15,18-all-cis-tetraenoyl-CoA <=> NADP+ + 3(S)-hydroxy-tetracosa-12,15,18,21-all-cis-tetraenoyl-CoA  (endoplasmic reticulum)
   Genes: ELOVL1
   Evidence: PMID 10970790

369. MAR03479
   3(S)-hydroxy-tetracosa-12,15,18,21-all-cis-tetraenoyl-CoA <=> H2O + 2-trans-9,12,15,18-all-cis-tetracosapentaenoyl-CoA  (endoplasmic reticulum)
   Genes: ELOVL1
   Evidence: PMID 10970790

370. MAR03442
   H+ + NADPH + 2-trans-9,12,15,18-all-cis-tetracosapentaenoyl-CoA <=> NADP+ + Tetracosa-9,12,15,18-All-Cis-Tetraenoyl Coenzyme A  (endoplasmic reticulum)
   Genes: ELOVL1
   Evidence: PMID 10970790

371. MAR03535
   3(S)-hydroxy-tetracosa-12,15,18,21-all-cis-tetraenoyl-CoA <=> H2O + trans,cis,cis,cis,cis-2,12,15,18,21-tetracosapentaenoyl-CoA  (endoplasmic reticulum)
   Genes: ELOVL1
   Evidence: PMID 10970790

372. MAR03507
   H+ + NADPH + trans,cis,cis,cis,cis-2,12,15,18,21-tetracosapentaenoyl-CoA <=> 12,15,18,21-tetracosatetraenoyl-CoA + NADP+  (endoplasmic reticulum)
   Genes: ELOVL1
   Evidence: PMID 10970790

373. MAR03404, EC 1.2.1.48
   (5Z,8Z,11Z,14Z,17Z)-eicosapentaenoyl-CoA + H+ + malonyl-CoA => CO2 + CoA + 3-oxo-docosa-7,10,13,16,19-all-cis-pentaenoyl-CoA  (endoplasmic reticulum)
   Genes: ELOVL5 or ELOVL6 or ELOVL2 or ELOVL1
   Evidence: PMID 10970790

374. MAR03405, EC 6.2.1.24
   H+ + NADPH + 3-oxo-docosa-7,10,13,16,19-all-cis-pentaenoyl-CoA <=> NADP+ + 3(S)-hydroxy-docosa-7,10,13,16,19-all-cis-pentaenoyl-CoA  (endoplasmic reticulum)
   Genes: ELOVL1
   Evidence: PMID 10970790

375. MAR03410, EC 1.2.1.48
   3(S)-hydroxy-docosa-7,10,13,16,19-all-cis-pentaenoyl-CoA <=> H2O + 2-trans-7,10,13,16,19-all-cis-docosahexaenoyl-CoA  (endoplasmic reticulum)
   Genes: ELOVL1
   Evidence: PMID 10970790

376. MAR03403, EC 1.14.11.18
   H+ + NADPH + 2-trans-7,10,13,16,19-all-cis-docosahexaenoyl-CoA <=> (7Z,10Z,13Z,16Z,19Z)-docosapentaenoyl-CoA + NADP+  (endoplasmic reticulum)
   Genes: ELOVL1
   Evidence: PMID 10970790

377. MAR03415, EC 1.1.1.35
   (7Z,10Z,13Z,16Z,19Z)-docosapentaenoyl-CoA + H+ + malonyl-CoA => CO2 + CoA + 3-oxo-all-cis-6,9,12,15,18-tetracosapentaenoyl-CoA  (endoplasmic reticulum)
   Genes: ELOVL5 or ELOVL6 or ELOVL2 or ELOVL1
   Evidence: PMID 10970790

378. MAR03417, EC 1.3.3.6
   H+ + NADPH + 3-oxo-all-cis-6,9,12,15,18-tetracosapentaenoyl-CoA <=> NADP+ + 3(S)-hydroxy-tetracosa-9,12,15,18,21-all-cis-pentaenoyl-CoA  (endoplasmic reticulum)
   Genes: ELOVL1
   Evidence: PMID 10970790

379. MAR03418, EC 4.2.1.17
   3(S)-hydroxy-tetracosa-9,12,15,18,21-all-cis-pentaenoyl-CoA <=> H2O + 2-trans-9,12,15,18,21-all-cis-tetracosahexaenoyl-CoA  (endoplasmic reticulum)
   Genes: ELOVL1
   Evidence: PMID 10970790

380. MAR03412
   H+ + NADPH + 2-trans-9,12,15,18,21-all-cis-tetracosahexaenoyl-CoA <=> NADP+ + Tetracosa-9,12,15,18,21-All-Cis-Pentaenoyl Coenzyme A  (endoplasmic reticulum)
   Genes: ELOVL1
   Evidence: PMID 10970790

381. MAR03437
   (4Z,7Z,10Z,13Z,16Z,19Z)-docosahexaenoyl-CoA + 3 H+ + NADPH <=> (7Z,10Z,13Z,16Z)-docosatetraenoyl-CoA + NADP+  (cytosol)
   Evidence: PMID 10970790

382. MAR03439
   (7Z,10Z,13Z,16Z)-docosatetraenoyl-CoA + malonyl-CoA => 3-oxo-tetracosa-9,12,15,18,21-all-cis-pentaenoyl-CoA + CO2 + CoA + H+  (cytosol)
   Genes: ELOVL4 or ELOVL5 or ELOVL6 or ELOVL2
   Evidence: PMID 10970790

383. MAR03438
   (4Z,7Z,10Z,13Z,16Z,19Z)-docosahexaenoyl-CoA + 3 H+ + NADPH <=> (7Z,10Z,13Z,16Z)-docosatetraenoyl-CoA + NADP+  (endoplasmic reticulum)
   Genes: ELOVL1
   Evidence: PMID 10970790

384. MAR03440, EC 1.1.1.50
   (7Z,10Z,13Z,16Z)-docosatetraenoyl-CoA + malonyl-CoA => CO2 + CoA + H+ + 3-oxo-all-cis-6,9,12,15,18-tetracosapentaenoyl-CoA  (endoplasmic reticulum)
   Genes: ELOVL5 or ELOVL6 or ELOVL2 or ELOVL1
   Evidence: PMID 10970790

385. MAR03441
   2-trans-9,12,15,18-all-cis-tetracosapentaenoyl-CoA + H+ + NADPH <=> NADP+ + Tetracosa-9,12,15,18-All-Cis-Tetraenoyl Coenzyme A  (cytosol)
   Evidence: PMID 10970790

386. MAR03443, EC 1.1.1.145
   arachidonyl-CoA + H+ + malonyl-CoA => CO2 + CoA + 3-oxo-docosa-7,10,13,16-all-cis-tetraenoyl-CoA  (endoplasmic reticulum)
   Genes: ELOVL5 or ELOVL6 or ELOVL2 or ELOVL1
   Evidence: PMID 10970790

387. MAR03451
   H+ + NADPH + 3-oxo-docosa-7,10,13,16-all-cis-tetraenoyl-CoA <=> NADP+ + 3(S)-hydroxy-docosa-7,10,13,16-all-cis-tetraenoyl-CoA  (endoplasmic reticulum)
   Genes: ELOVL1
   Evidence: PMID 10970790

388. MAR03465
   3(S)-hydroxy-docosa-7,10,13,16-all-cis-tetraenoyl-CoA <=> H2O + (2E,7Z,10Z,13Z,16Z)-docosapentaenoyl-CoA  (endoplasmic reticulum)
   Genes: ELOVL1
   Evidence: PMID 10970790

389. MAR03485
   H+ + linoleoyl-CoA + malonyl-CoA => CO2 + CoA + 3-oxoeicosa-cis,cis-11,14-dienoyl-CoA  (endoplasmic reticulum)
   Genes: ELOVL5 or ELOVL6 or ELOVL2 or ELOVL1
   Evidence: PMID 10970790

390. MAR03487
   H+ + NADPH + 3-oxoeicosa-cis,cis-11,14-dienoyl-CoA <=> NADP+ + (3S)-hydroxy-eicosa-cis,cis-11,14-dienoyl-CoA  (endoplasmic reticulum)
   Genes: ELOVL1
   Evidence: PMID 10970790

391. MAR03490
   (3S)-hydroxy-eicosa-cis,cis-11,14-dienoyl-CoA <=> H2O + trans,cis,cis-2,11,14-eicosatrienoyl-CoA  (endoplasmic reticulum)
   Genes: ELOVL1
   Evidence: PMID 10970790

392. MAR03492
   H+ + NADPH + trans,cis,cis-2,11,14-eicosatrienoyl-CoA <=> (11Z,14Z)-eicosadienoyl-CoA + NADP+  (endoplasmic reticulum)
   Genes: ELOVL1
   Evidence: PMID 10970790

393. Enoyl Coenzyme A Hydratase, EC 4.2.1.17
   3alpha,7alpha,12alpha-trihydroxy-5beta-cholest-24-enoyl-CoA + H2O <=> 24(R),25(R)-Varanoyl Coenzyme A  (mitochondria)
   Genes: (HADHB and HADHA) or EHHADH or ECHS1
   Evidence: PMID 10709654

394. 3-Hydroxyacyl Coenzyme A Dehydrogenase, EC 1.1.1.35
   NAD+ + 24(R),25(R)-Varanoyl Coenzyme A <=> H+ + NADH + 24-Oxo-25(R)-Trihydroxycoprostanoyl Coenzyme A  (mitochondria)
   Genes: HADH or HSD17B4 or HSD17B10 or EHHADH
   Evidence: PMID 10709654

395. Enoyl Coenzyme A Hydratase, EC 4.2.1.17
   3alpha,7alpha,12alpha-trihydroxy-5beta-cholest-24-enoyl-CoA + H2O <=> 24(R),25(R)-Varanoyl Coenzyme A  (peroxisome)
   Genes: EHHADH
   Evidence: PMID 10709654

396. 3-Hydroxyacyl Coenzyme A Dehydrogenase, EC 1.1.1.35
   NAD+ + 24(R),25(R)-Varanoyl Coenzyme A <=> H+ + NADH + 24-Oxo-25(R)-Trihydroxycoprostanoyl Coenzyme A  (peroxisome)
   Genes: HSD17B4 or EHHADH
   Evidence: PMID 10709654

397. 3-Hydroxyacyl Coenzyme A Dehydrogenase, EC 1.1.1.35
   NAD+ + 24(R),25(R)-Varanoyl Coenzyme A <=> H+ + NADH + 24-Oxo-25(R)-Trihydroxycoprostanoyl Coenzyme A  (cytosol)
   Evidence: PMID 10709654

398. Acyl Coenzyme A Oxidase, EC 1.3.3.6
   O2 + Cis-6-Dodecenoyl Coenzyme A => H2O2 + trans,cis-lauro-2,6-dienoyl-CoA  (peroxisome)
   Genes: ACOX2 or ACOX1 or ACOX3
   Evidence: PMID 11356164, 7775433

399. 3-Hydroxyacyl Coenzyme A Dehydrogenase, EC 1.1.1.35
   H+ + NADPH + 2-trans-4-cis-decadienoyl-CoA <=> NADP+ + trans-3-decenoyl-CoA  (cytosol)
   Genes: HSD17B10
   Evidence: PMID 11356164, 7775433

400. Transport of 2-Methylcrotonoyl Coenzyme A into Cytosol
   tiglyl-CoA [mitochondria] <=> tiglyl-CoA [cytosol]
   Genes: DBI
   Evidence: PMID 20511713, 11859412, 16908521, 8001684

401. Transport of (R)-3-Hydroxybutanoyl Coenzyme A into Cytosol
   (R)-3-hydroxybutanoyl-CoA [mitochondria] <=> (R)-3-hydroxybutanoyl-CoA [cytosol]
   Genes: DBI
   Evidence: PMID 20511713, 11859412, 16908521, 8001684

402. Transport of Butyryl Carnitine into the Extra Cellular Space, EC 1.1.1.62
   O-butanoylcarnitine [cytosol] => O-butanoylcarnitine [extracellular]
   Evidence: PMID 19720082

403. Transport of Octanoyl Carnitine into the Extra Cellular Space
   L-octanoylcarnitine [cytosol] => L-octanoylcarnitine [extracellular]
   Evidence: PMID 19720082

404. Transport of Decanoate (N-C10:0) into the E.R. by Diffusion
   decanoic acid [cytosol] <=> decanoic acid [endoplasmic reticulum]
   Evidence: PMID 20086080, 16829065, 19801636, 10446294

405. Fatty Acid Omega Oxidation (Mc10->W-Ohmc10), Endoplasmatic Reticulum
   H+ + NADPH + O2 + decanoic acid => H2O + NADP+ + W-Hydroxydecanoicacid  (endoplasmic reticulum)
   Genes: CYP4F2 or CYP4F3
   Evidence: PMID 8596483

406. Transport of W-Hydroxydecanoic Acid by Diffusion
   W-Hydroxydecanoicacid [endoplasmic reticulum] <=> W-Hydroxydecanoicacid [cytosol]
   Evidence: PMID 10331655, 11478366

407. Fatty Acid Omega Oxidation (W-Ohmc10->Dc10)
   H2O + 2 NAD+ + W-Hydroxydecanoicacid => 3 H+ + 2 NADH + Sebacicacid  (cytosol)
   Genes: ALDH3A2 or ADH5

408. Activation of Sebacic Acidd
   ATP + CoA + Sebacicacid => AMP + PPi + Sebacoyl Coenzyme A  (cytosol)
   Evidence: PMID 16103133

409. Transport of Sebacic Acid into Cytosol (Diffusion)
   Sebacicacid [peroxisome] <=> Sebacicacid [cytosol]
   Evidence: PMID 20086080, 16829065, 19801636, 10446294

410. Absorption Or Uptake of 13-Docosenoic Acid into Cells
   ATP [cytosol] + cis-erucic acid [extracellular] + CoA [cytosol] => AMP [cytosol] + PPi [cytosol] + 13-Docosenoyl Coenzyme A [cytosol]
   Genes: SLC27A3 or SLC27A5 or SLC27A2 or SLC27A1 or SLC27A6 or SLC27A4
   Evidence: PMID 16868315, 17901542, 16357361, 17495600

411. Transport of Docosanoic Acid by Diffusion
   behenic acid [cytosol] <=> behenic acid [endoplasmic reticulum]
   Evidence: PMID 10331655, 11478365

412. Fatty Acid Omega Oxidation by Hydroxylases (C22->C22Dc), Endoplasmatic Reticulum
   behenic acid + 2 H+ + 3 NADPH + 3 O2 => 4 H2O + 3 NADP+ + Docosanedioicacid  (endoplasmic reticulum)
   Genes: CYP4F2 or CYP4F3
   Evidence: PMID 15716582, 19783438

413. Transport of Docosanedioic Acid by Diffusion
   Docosanedioicacid [endoplasmic reticulum] <=> Docosanedioicacid [cytosol]
   Evidence: PMID 10331655, 11478366

414. Excretion of Docosanedioic Acid
   Docosanedioicacid [cytosol] <=> Docosanedioicacid [extracellular]
   Evidence: PMID 15716582

415. Fatty Acid Omega Oxidation (C22->W-Ohc22), Endoplasmatic Reticulum
   behenic acid + NADPH + O2 => H2O + NADP+ + W-Hydroxydocosanoicacid  (endoplasmic reticulum)
   Genes: CYP4F2 or CYP4F3
   Evidence: PMID 15716582, 19783438

416. Transport of W-Hydroxydocosanoic Acid by Diffusion
   W-Hydroxydocosanoicacid [endoplasmic reticulum] <=> W-Hydroxydocosanoicacid [cytosol]
   Evidence: PMID 10331655, 11478366

417. Fatty Acid Omega Oxidation (W-Ohc22->C22Dc)
   H2O + 2 NAD+ + W-Hydroxydocosanoicacid => 2 H+ + 2 NADH + Docosanedioicacid  (cytosol)
   Genes: ALDH3A2 or ADH5
   Evidence: PMID 15716582

418. Fatty Acid Beta Oxidation (C10:1->C8:0), Peroxisomal
   (2E)-decenoyl-CoA + CoA + H2O + NAD+ => acetyl-CoA + H+ + NADH + octanoyl-CoA  (peroxisome)
   Genes: HSD17B4 or ACAA1 or EHHADH
   Evidence: PMID 20558530

419. Fatty Acid Beta Xoidation (C12:1->C10), Peroxisomal
   (2E)-dodecenoyl-CoA + CoA + H2O + NAD+ => acetyl-CoA + decanoyl-CoA + H+ + NADH  (peroxisome)
   Genes: HSD17B4 or ACAA1 or EHHADH
   Evidence: PMID 10709653, 11296696, 11330072, 16766224

420. Fatty Acid Alpha Oxidation (2-Hydroxyphytanoyl Coenzyme A) (NADP), Peroxisomal
   2-hydroxyphytanoyl-CoA + H2O + NADP+ => formyl-CoA + 2 H+ + NADPH + pristanic acid  (peroxisome)
   Genes: ALDH3A2 or HACL1
   Evidence: PMID 11356164, 8144536

421. Fatty Acid Alpha Oxidation (2-Hydroxyphytanoyl Coenzyme A) (NAD), Peroxisomal
   2-hydroxyphytanoyl-CoA + H2O + NAD+ => formyl-CoA + 2 H+ + NADH + pristanic acid  (peroxisome)
   Genes: ALDH3A2 or HACL1
   Evidence: PMID 11591435

422. Fatty Acid Omega Oxidation (C16->W-Ohc16), Endoplasmatic Reticulum
   H+ + NADPH + O2 + palmitate => H2O + NADP+ + 16-hydroxyhexadecanoic acid  (endoplasmic reticulum)
   Genes: CYP4F2 or CYP4F3
   Evidence: PMID 4703570, 9827430, 15060085

423. Transport of W-Hydroxypalmitic Acid by Diffusion
   16-hydroxyhexadecanoic acid [endoplasmic reticulum] <=> 16-hydroxyhexadecanoic acid [cytosol]
   Evidence: PMID 10331655, 11478366

424. Fatty Acid Omega Oxidation (W-Ohc16->C16Dc)
   16-hydroxyhexadecanoic acid + H2O + 2 NAD+ => 3 H+ + 2 NADH + Hexadecanediocacid  (cytosol)
   Genes: ALDH3A2 or ADH5
   Evidence: PMID 15060085, 4062873

425. Transport of Hexadecanedioc Acid by Diffusion
   Hexadecanediocacid [cytosol] <=> Hexadecanediocacid [endoplasmic reticulum]
   Evidence: PMID 10331655, 11478366

426. Fatty Acid Activation (C16Dc), Endoplasmatic Reticulum
   ATP + CoA + Hexadecanediocacid => AMP + PPi + Hexadecanedioyl Coenzyme A  (endoplasmic reticulum)
   Genes: ACSL5
   Evidence: PMID 15060085, 4062873

427. Transport of Hexadecanedioyl Coa
   Hexadecanedioyl Coenzyme A [endoplasmic reticulum] <=> Hexadecanedioyl Coenzyme A [cytosol]
   Genes: DBI
   Evidence: PMID 20511713, 11859412, 16908521, 8001684

428. Transport of Hexadecanedioyl Coa
   Hexadecanedioyl Coenzyme A [endoplasmic reticulum] => Hexadecanedioyl Coenzyme A [peroxisome]
   Genes: DBI
   Evidence: PMID 20511713, 11859412, 16908521, 8001684

429. Fatty Acid Beta Oxidation (C16Dc->C14Dc), Peroxisomal
   CoA + H2O + NAD+ + O2 + Hexadecanedioyl Coenzyme A => acetyl-CoA + H+ + H2O2 + NADH + Tetradecanedioyl Coenzyme A  (peroxisome)
   Genes: HSD17B4 or ACAA1 or EHHADH or ACOX1
   Evidence: PMID 15060085, 9827430

430. Fatty Acid Beta Oxidation (C14Dc->C12Dc), Peroxisomal
   CoA + H2O + NAD+ + O2 + Tetradecanedioyl Coenzyme A => acetyl-CoA + H+ + H2O2 + NADH + Dodecanedioyl Coenzyme A  (peroxisome)
   Genes: HSD17B4 or ACAA1 or EHHADH or ACOX1
   Evidence: PMID 15060085, 9827430, 12651823

431. Thioesterification of Dodecanedioyl Coenzyme A for Release into Cytosol
   H2O + Dodecanedioyl Coenzyme A => CoA + H+ + Dodecanedioic Acid  (peroxisome)
   Genes: ACOT8
   Evidence: PMID 15007068, 18538142, 16141203

432. Transport of Dodecanedioic Acid by Diffusion
   Dodecanedioic Acid [peroxisome] <=> Dodecanedioic Acid [cytosol]
   Evidence: PMID 20086080, 16829065, 19801636, 10446294

433. Activation of Dodecanedioic Acid
   ATP + CoA + Dodecanedioic Acid => AMP + PPi + Dodecanedioyl Coenzyme A  (cytosol)
   Evidence: PMID 16103133

434. Fatty Acid Beta Oxidation (C12Dc->C10Dc), Peroxisomal
   CoA + H2O + NAD+ + O2 + Dodecanedioyl Coenzyme A => acetyl-CoA + H+ + H2O2 + NADH + Sebacoyl Coenzyme A  (peroxisome)
   Genes: HSD17B4 or ACAA1 or EHHADH or ACOX1
   Evidence: PMID 15060085, 9827430, 20543534

435. Fatty Acid Beta Oxidation (C10Dc->C8Dc)
   CoA + H2O + NAD+ + O2 + Sebacoyl Coenzyme A => acetyl-CoA + H+ + H2O2 + NADH + Suberyl Coenzyme A  (peroxisome)
   Genes: HSD17B4 or ACAA1 or EHHADH or ACOX1
   Evidence: PMID 15060085, 9827430

436. Fatty Acid Beta Oxidation (C8Dc->C6Dc), Peroxisomal
   CoA + H2O + NAD+ + O2 + Suberyl Coenzyme A => acetyl-CoA + H+ + H2O2 + NADH + Adipoyl Coenzyme A  (peroxisome)
   Genes: HSD17B4 or ACAA1 or EHHADH or ACOX1
   Evidence: PMID 15060085, 9827430

437. Production of Adipoyl Carnitine
   L-carnitine + Adipoyl Coenzyme A <=> CoA + Adipoyl Carnitine  (peroxisome)
   Genes: CROT
   Evidence: PMID 15060085, 18264800, 20560540

438. Thioesterification of Adipoyl Coenzyme A for Release into Cytosol
   H2O + Adipoyl Coenzyme A => CoA + H+ + Adipic Acid  (peroxisome)
   Genes: ACOT8
   Evidence: PMID 15007068, 18538142, 16141203

439. Transport into Cytosol (Diffusion)
   Adipic Acid [peroxisome] <=> Adipic Acid [cytosol]
   Evidence: PMID 20086080, 16829065, 19801636, 10446294

440. Activation of Adipic Acid for Formation of Adipoyl Carnitine
   ATP + CoA + Adipic Acid => AMP + PPi + Adipoyl Coenzyme A  (cytosol)
   Evidence: PMID 16103133

441. Fatty Acid Beta Oxidation (C6Dc->C4Dc), Peroxisomal
   CoA + H2O + NAD+ + O2 + Adipoyl Coenzyme A => acetyl-CoA + H+ + H2O2 + NADH + succinyl-CoA  (peroxisome)
   Genes: HSD17B4 or ACAA1 or EHHADH or ACOX1
   Evidence: PMID 15060085, 9827430

442. Production of Succinyl Carnitine
   L-carnitine + succinyl-CoA <=> CoA + Succinyl Carnitine  (peroxisome)
   Genes: CROT
   Evidence: PMID 15060085, 18264800, 20560540

443. Thioesterification of Succinyl Coenzyme A for Release into Cytosol
   H2O + succinyl-CoA => CoA + H+ + succinate  (peroxisome)
   Genes: ACOT8 or ACOT4
   Evidence: PMID 15007068, 18538142, 16141203

444. Formation of 3-Hydroxy-Adipoyl Coa, EC 1.3.3.6, 4.2.1.17
   H2O + O2 + Adipoyl Coenzyme A => H2O2 + 3-Hydroxy-Adipoyl Coenzyme A  (peroxisome)
   Genes: EHHADH or ECH1 or ACOX1
   Evidence: PMID 2739576
   Note: https://www.springer.com/gp/book/9789400957800

445. Formation of 3-Hydroxy-Adipate
   H2O + 3-Hydroxy-Adipoyl Coenzyme A => CoA + H+ + 3-Hydroxy-Adipate  (peroxisome)
   Evidence: PMID 2739576
   Note: https://www.springer.com/gp/book/9789400957800

446. Thioesterification of Suberyl Coenzyme A for Release into Cytosol
   H2O + Suberyl Coenzyme A => CoA + H+ + Suberic Acid  (peroxisome)
   Genes: ACOT8
   Evidence: PMID 15007068, 18538142, 16141203

447. Transport of Suberic Acid into Cytosol (Diffusion)
   Suberic Acid [peroxisome] <=> Suberic Acid [cytosol]
   Evidence: PMID 20086080, 16829065, 19801636, 10446294

448. Activation of Suberic Acid for Formation of Suberyl Carnitine
   ATP + CoA + Suberic Acid => AMP + PPi + Suberyl Coenzyme A  (cytosol)
   Evidence: PMID 16103133

449. Production of Suberyl Carnitine
   L-carnitine + Suberyl Coenzyme A <=> CoA + Suberyl Carnitine  (peroxisome)
   Genes: CROT
   Evidence: PMID 15060085, 18264800, 20560540

450. Formation of 3-Hydoxy-Suberyl Coa, EC 1.3.3.6, 4.2.1.17
   H2O + O2 + Suberyl Coenzyme A => H2O2 + 3-Hydoxy-Suberyl Coenzyme A  (peroxisome)
   Genes: EHHADH or ECH1 or ACOX1

451. Formation of 3-Hydoxy-Suberic Acid
   H2O + 3-Hydoxy-Suberyl Coenzyme A => CoA + H+ + 3-Hydoxy-Suberic Acid  (peroxisome)

452. Production of Sebacoyl Carnitine
   L-carnitine + Sebacoyl Coenzyme A <=> CoA + Sebacoyl Carnitine  (peroxisome)
   Genes: CROT
   Evidence: PMID 15060085, 18264800, 20560540

453. Thioesterification of Sebacoylcoa for Release into Cytosol
   H2O + Sebacoyl Coenzyme A => CoA + H+ + Sebacicacid  (peroxisome)
   Genes: ACOT8
   Evidence: PMID 15007068, 18538142, 16141203

454. Formation of 3-Hydroxy-Sebacoyl Coa, EC 1.3.3.6, 4.2.1.17
   H2O + O2 + Sebacoyl Coenzyme A => H2O2 + 3-Hydroxy-Sebacoyl Coenzyme A  (peroxisome)
   Genes: EHHADH or ECH1 or ACOX1
   Evidence: PMID 8295400, 14708889, 1444166

455. Formation of 3-Hydroxy-Sebacic Acid
   H2O + 3-Hydroxy-Sebacoyl Coenzyme A => CoA + H+ + 3-Hydroxy-Sebacic Acid  (peroxisome)
   Evidence: PMID 8295400, 14708889, 1444166

456. Production of Dodecanedioyl Carnitine
   L-carnitine + Dodecanedioyl Coenzyme A <=> CoA + Dodecanedioyl Carnitine  (peroxisome)
   Genes: CROT
   Evidence: PMID 15060085, 18264800, 20560540

457. Fatty Acid Beta Oxidation (C17->C15), Mitochondrial
   CoA + FAD + H2O + heptadecanoyl-CoA + NAD+ => acetyl-CoA + FADH2 + H+ + NADH + pentadecanoyl-CoA  (mitochondria)
   Genes: (HADHB and HADHA) or ACADVL
   Evidence: PMID 18391478

458. Beta Oxidation of Long Chain Fatty Acid (Odd Chain), EC 1.3.99.3
   6 CoA + 6 FAD + 6 H2O + 6 NAD+ + pentadecanoyl-CoA => 6 acetyl-CoA + 6 FADH2 + 6 H+ + 6 NADH + propanoyl-CoA  (mitochondria)
   Genes: ACADM or ACADS
   Evidence: PMID 2565344

459. Fatty Acid Beta Oxidation (C15->C13), Mitochondrial
   CoA + FAD + H2O + NAD+ + pentadecanoyl-CoA => acetyl-CoA + FADH2 + H+ + NADH + tridecanoyl-CoA  (mitochondria)
   Genes: (HADHB and HADHA) or ACADVL
   Evidence: PMID 18391478

460. Fatty Acid Beta Oxidation (C13->C11), Mitochondrial
   CoA + FAD + H2O + NAD+ + tridecanoyl-CoA => acetyl-CoA + FADH2 + H+ + NADH + undecanoyl-CoA  (mitochondria)
   Genes: (HADHB and HADHA) or ACADVL
   Evidence: PMID 18391478

461. Fatty Acid Beta Oxidation (C11->C9), Mitochondrial
   CoA + FAD + H2O + NAD+ + undecanoyl-CoA => acetyl-CoA + FADH2 + H+ + NADH + nonanoyl-CoA  (mitochondria)
   Genes: ACADM or HADH or ECHS1 or ACAA2
   Evidence: PMID 18391478

462. Fatty Acid Beta Oxidation (C9->C7), Mitochondrial
   CoA + FAD + H2O + NAD+ + nonanoyl-CoA => acetyl-CoA + FADH2 + H+ + heptanoyl-CoA + NADH  (mitochondria)
   Genes: ACADM or HADH or ECHS1 or ACAA2
   Evidence: PMID 18391478

463. Fatty Acid Beta Oxidation (C7->C5), Mitochondrial
   CoA + FAD + H2O + heptanoyl-CoA + NAD+ => acetyl-CoA + FADH2 + H+ + NADH + pentanoyl-CoA  (mitochondria)
   Genes: ACADM or HADH or ECHS1 or ACAA2
   Evidence: PMID 18391478

464. Fatty Acid Beta Oxidation (C5->C3), Mitochondrial
   CoA + FAD + H2O + NAD+ + pentanoyl-CoA => acetyl-CoA + FADH2 + H+ + NADH + propanoyl-CoA  (mitochondria)
   Genes: HADH or ACADS or ECHS1 or ACAA2
   Evidence: PMID 10200137

465. Fatty Acid Beta Oxidation (C22:5->C22:6), Mitochondrial
   (4Z,7Z,10Z,13Z,16Z)-docosapentaenoyl-CoA + FAD => FADH2 + 2,4,7,10,13,16-Docosahexenoyl Coenzyme A  (mitochondria)
   Genes: ACADVL
   Evidence: PMID 17374501

466. Fatty Acid Beta Oxidation (C22:6->C22:5), Mitochondrial
   H+ + NADPH + 2,4,7,10,13,16-Docosahexenoyl Coenzyme A => NADP+ + 3,7,10,13,16-Docosapentenoyl Coenzyme A  (mitochondria)
   Genes: DECR1
   Evidence: PMID 7818482

467. Isomerization (C22:5), Mitochondrial
   3,7,10,13,16-Docosapentenoyl Coenzyme A => 2,7,10,13,16-Docosapentenoyl Coenzyme A  (mitochondria)
   Genes: ECI1
   Evidence: PMID 15351645

468. Fatty Acid Beta Oxidation (C22:5->C20:4), Mitochondrial
   CoA + H2O + NAD+ + 2,7,10,13,16-Docosapentenoyl Coenzyme A => acetyl-CoA + H+ + NADH + 5,8,11,14-Eicosatetraenoyl Coenzyme A  (mitochondria)
   Genes: HADHB and HADHA
   Evidence: PMID 20195903, 20490924, 17143551

469. Fatty Acid Beta Oxidation (C20:4->C18:4), Mitochondrial
   CoA + FAD + H2O + NAD+ + 5,8,11,14-Eicosatetraenoyl Coenzyme A => acetyl-CoA + FADH2 + H+ + NADH + 3,6,9,12-Octadecatetraenoyl Coenzyme A  (mitochondria)
   Genes: (HADHB and HADHA) or ACADVL
   Evidence: PMID 20195903, 20490924, 17143551

470. Isomerization of (C18:4), Mitochondrial
   3,6,9,12-Octadecatetraenoyl Coenzyme A => 2,6,9,12-Octadecatetraenoyl Coenzyme A  (mitochondria)
   Genes: ECI1
   Evidence: PMID 15351645

471. Fatty Acid Beta Oxidation (C18:4->C16:3), Mitochondrial
   CoA + H2O + NAD+ + 2,6,9,12-Octadecatetraenoyl Coenzyme A => acetyl-CoA + H+ + NADH + 4,7,10-Hexadecatrienoyl Coenzyme A  (mitochondria)
   Genes: HADHB and HADHA
   Evidence: PMID 20195903, 20490924, 17143551

472. Fatty Acid Beta Oxidation (C22:6->C22:7), Mitochondrial
   (4Z,7Z,10Z,13Z,16Z,19Z)-docosahexaenoyl-CoA + FAD => FADH2 + 2,4,7,10,13,16,19-Docosaheptenoyl Coenzyme A  (mitochondria)
   Genes: ACADVL
   Evidence: PMID 17374501

473. Fatty Acid Beta Oxidation (C22:7->C22:6), Mitochondrial
   H+ + NADPH + 2,4,7,10,13,16,19-Docosaheptenoyl Coenzyme A => NADP+ + 3,7,10,13,16,19-Docosahexenoyl Coenzyme A  (mitochondria)
   Genes: DECR1
   Evidence: PMID 7818482

474. Isomerization (C22:6), Mitochondrial
   3,7,10,13,16,19-Docosahexenoyl Coenzyme A => 2,7,10,13,16,19-Docosahexenoyl Coenzyme A  (mitochondria)
   Genes: ECI1
   Evidence: PMID 15351645

475. Fatty Acid Beta Oxidation (C22:6->C20:5), Mitochondrial
   CoA + H2O + NAD+ + 2,7,10,13,16,19-Docosahexenoyl Coenzyme A => acetyl-CoA + H+ + NADH + 5,8,11,14,17-Eicosapentenoyl Coenzyme A  (mitochondria)
   Genes: (HADHB and HADHA) or ACADVL
   Evidence: PMID 20195903, 20490924, 17143551

476. Fatty Acid Beta Oxidation (C20:5->C18:5), Mitochondrial
   CoA + FAD + H2O + NAD+ + 5,8,11,14,17-Eicosapentenoyl Coenzyme A => acetyl-CoA + FADH2 + H+ + NADH + 3,6,9,12,15-Octadecapentenoyl Coenzyme A  (mitochondria)
   Genes: (HADHB and HADHA) or ACADVL
   Evidence: PMID 20195903, 20490924, 17143551

477. Isomerization (C18:5), Mitochondrial
   3,6,9,12,15-Octadecapentenoyl Coenzyme A => 2,6,9,12,15-Octadecapentenoyl Coenzyme A  (mitochondria)
   Genes: ECI1
   Evidence: PMID 15351645

478. Fatty Acid Beta Oxidation (C18:5->C16:4), Mitochondrial
   CoA + H2O + NAD+ + 2,6,9,12,15-Octadecapentenoyl Coenzyme A => acetyl-CoA + H+ + NADH + 4,7,10,13-Hexadecatetraenoyl Coenzyme A  (mitochondria)
   Genes: (HADHB and HADHA) or ACADVL
   Evidence: PMID 20195903, 20490924, 17143551

479. Hydrolysis of 5, 8, 11, 14, 17-Eicosapentenoylcoa to 5, 8, 11, 14, 17-Eicosapentenoic Acid, EC 3.1.2.2
   H2O + 5,8,11,14,17-Eicosapentenoyl Coenzyme A => CoA + H+ + 5,8,11,14,17-Eicosapentenoic Acid  (mitochondria)
   Genes: ACOT8 or ACOT2 or ACOT13 or ACOT7
   Evidence: PMID 11755680

480. Fatty Acid Beta Oxidation (C24:1->C22:1), Peroxisomal
   (15Z)-tetracosenoyl-CoA + CoA + H2O + NAD+ + O2 => acetyl-CoA + H+ + H2O2 + NADH + 13-Docosenoyl Coenzyme A  (peroxisome)
   Genes: HSD17B4 or ACAA1 or EHHADH or ACOX1
   Evidence: PMID 20626744

481. Fatty Acid Beta Oxidation (C22:1->C20:1), Peroxisomal
   CoA + H2O + NAD+ + O2 + 13-Docosenoyl Coenzyme A => acetyl-CoA + H+ + H2O2 + NADH + 11-Eicosenoyl Coenzyme A  (peroxisome)
   Genes: HSD17B4 or ACAA1 or EHHADH or ACOX1
   Evidence: PMID 20626744

482. Fatty Acid Beta Xoidation (C20:1->C18:1), Peroxisomal
   CoA + H2O + NAD+ + O2 + 11-Eicosenoyl Coenzyme A => acetyl-CoA + H+ + H2O2 + NADH + 9-Octadecenoyl Coenzyme A  (peroxisome)
   Genes: HSD17B4 or ACAA1 or EHHADH or ACOX1
   Evidence: PMID 20626744, 3821403

483. Fatty Acid Beta Xoidation (C18:1->C16:1), Peroxisomal
   CoA + H2O + NAD+ + O2 + 9-Octadecenoyl Coenzyme A => 7-hexadecenoyl-CoA + acetyl-CoA + H+ + H2O2 + NADH  (peroxisome)
   Genes: HSD17B4 or ACAA1 or EHHADH or ACOX1
   Evidence: PMID 10709653, 11296696, 11330072, 16766224, 3821403

484. Fatty Acid Beta Xoidation (C16:1->C14:1), Peroxisomal
   7-hexadecenoyl-CoA + CoA + H2O + NAD+ + O2 => 5-tetradecenoyl-CoA + acetyl-CoA + H+ + H2O2 + NADH  (peroxisome)
   Genes: HSD17B4 or ACAA1 or EHHADH or ACOX1
   Evidence: PMID 10709653, 11296696, 11330072, 16766224

485. Fatty Acid Beta Xoidation (C14:1->C12:1), Peroxisomal
   5-tetradecenoyl-CoA + CoA + H2O + NAD+ + O2 => (3Z)-dodecenoyl-CoA + acetyl-CoA + H+ + H2O2 + NADH  (peroxisome)
   Genes: HSD17B4 or ACAA1 or EHHADH or ACOX1
   Evidence: PMID 10709653, 11296696, 11330072, 16766224

486. Fatty Acid Beta Oxidation (C5->C5Oh), Mitochondrial
   3-methylcrotonyl-CoA + H2O => 3-Hydroxyisovaleryl Coenzyme A  (mitochondria)
   Evidence: PMID 8582058

487. Transport of 3-Hydroxyisovalerylcoa from Mitochondria into the Cytosol
   3-Hydroxyisovaleryl Coenzyme A [mitochondria] <=> 3-Hydroxyisovaleryl Coenzyme A [cytosol]
   Genes: DBI
   Evidence: PMID 20511713, 11859412, 16908521, 8001684

488. Fatty Acid Beta Oxidation (C9Br->C7Br), Mitochondrial
   CoA + FAD + H2O + NAD+ + 4,8-Dimethylnonanoyl Coenzyme A => acetyl-CoA + FADH2 + H+ + NADH + 2,6-Dimethyl Heptanoyl Coenzyme A  (mitochondria)
   Evidence: PMID 9469587, 9714723, 11591435

489. Fatty Acid Beta Oxidation Trans (C18:2->C16:2), Mitochondrial
   (6Z,9Z)-octadecadienoyl-CoA + CoA + FAD + H2O + NAD+ => acetyl-CoA + FADH2 + H+ + NADH + Trans7,10-Hexadecadienoyl Coenzyme A  (mitochondria)
   Genes: (HADHB and HADHA) or ACADVL
   Evidence: PMID 20195903, 20490924, 17143551

490. Fatty Acid Beta Oxidation (C16:2->C16:2Oh), Mitochondrial
   FAD + H2O + Trans7,10-Hexadecadienoyl Coenzyme A => FADH2 + 3-Hydroxy Trans7,10-Hexadecadienoyl Coenzyme A  (mitochondria)
   Genes: ACADVL or HADHA
   Evidence: PMID 21281499

491. Transport of 3-Hydroxy Trans7, 10-Hexadecadienoylcoa from Mitochondria into Cytosol
   3-Hydroxy Trans7,10-Hexadecadienoyl Coenzyme A [mitochondria] <=> 3-Hydroxy Trans7,10-Hexadecadienoyl Coenzyme A [cytosol]
   Genes: DBI
   Evidence: PMID 20511713, 11859412, 16908521, 8001684

492. Fatty Acid Beta Oxidation Trans (C16:2->C14:2), Mitochondrial
   CoA + FAD + H2O + NAD+ + Trans7,10-Hexadecadienoyl Coenzyme A => acetyl-CoA + FADH2 + H+ + NADH + Trans5,8Tetradecadienoyl Coenzyme A  (mitochondria)
   Genes: (HADHB and HADHA) or ACADVL
   Evidence: PMID 20195903, 20490924, 17143551

493. Fatty Acid Beta Oxidation (C14:2->C14:2Oh), Mitochondrial
   FAD + H2O + Trans5,8Tetradecadienoyl Coenzyme A => FADH2 + 3-Hydroxy Trans5,8Tetradecadienoyl Coenzyme A  (mitochondria)
   Genes: ACADVL or HADHA
   Evidence: PMID 21281499

494. Transport of 3-Hydroxytetradeca Dienoyl Coenzyme A from Mitochondria into Cytosol
   3-Hydroxy Trans5,8Tetradecadienoyl Coenzyme A [mitochondria] <=> 3-Hydroxy Trans5,8Tetradecadienoyl Coenzyme A [cytosol]
   Genes: DBI
   Evidence: PMID 20511713, 11859412, 16908521, 8001684

495. Fatty Acid Beta Oxidation Trans (C14:2->C12:2), Mitochondrial
   CoA + FAD + H2O + NAD+ + Trans5,8Tetradecadienoyl Coenzyme A => acetyl-CoA + FADH2 + H+ + NADH + Trans3,6Dodecadienoyl Coenzyme A  (mitochondria)
   Genes: (HADHB and HADHA) or ACADVL
   Evidence: PMID 20195903, 20490924, 17143551

496. Isomerization Trans (C12:2), Mitochondrial
   Trans3,6Dodecadienoyl Coenzyme A => Trans2,6Dodecadienoyl Coenzyme A  (mitochondria)
   Genes: ECI1
   Evidence: PMID 15351645

497. Fatty Acid Beta Oxidation Trans (C12:2->C10:1), Mitochondrial
   CoA + H2O + NAD+ + Trans2,6Dodecadienoyl Coenzyme A => acetyl-CoA + H+ + NADH + Trans4Decenoyl Coenzyme A  (mitochondria)
   Genes: HADH or ECHS1 or ACAA2
   Evidence: PMID 20195903, 20490924, 17143551

498. Fatty Acid Beta Oxidation Trans (C10:1->C10:2), Mitochondrial
   FAD + Trans4Decenoyl Coenzyme A => FADH2 + Cis2Trans4Decadienoyl Coenzyme A  (mitochondria)
   Genes: ACADM
   Evidence: PMID 15337167

499. Fatty Acid Beta Oxidation Trans (C10:2->C10:1), Mitochondrial
   H+ + NADPH + Cis2Trans4Decadienoyl Coenzyme A => NADP+ + trans-3-decenoyl-CoA  (mitochondria)
   Genes: DECR1
   Evidence: PMID 7818482

500. Hydrolysis of Trans7, 10-Hexadecadienoylcoa to 7Z, 10Z-Hexadecadienoic Acid, EC 3.1.2.2
   H2O + Trans7,10-Hexadecadienoyl Coenzyme A => CoA + H+ + 7Z,10Z-Hexadecadienoic Acid  (mitochondria)
   Genes: ACOT8 or ACOT2 or ACOT13 or ACOT7
   Evidence: PMID 11755680

501. Transport of Glutaryl Coenzyme A from Mitochondria into Cytosol
   glutaryl-CoA [mitochondria] <=> glutaryl-CoA [cytosol]
   Genes: DBI
   Evidence: PMID 20511713, 11859412, 16908521, 8001684

502. Transport of Isovaleryl Coenzyme A from Mitochondria into Cytosol
   isovaleryl-CoA [mitochondria] => isovaleryl-CoA [cytosol]
   Genes: DBI
   Evidence: PMID 20511713, 11859412, 16908521, 8001684

503. Uptake of Vaccenic Acid
   ATP [cytosol] + cis-vaccenic acid [extracellular] + CoA [cytosol] => AMP [cytosol] + PPi [cytosol] + 11-Octadecenoyl Coenzyme A [cytosol]
   Genes: SLC27A3 or SLC27A5 or SLC27A2 or SLC27A1 or SLC27A6 or SLC27A4
   Evidence: PMID 16868315, 17901542, 16357361, 17495600

504. Activation of Succinate
   ATP + CoA + succinate => AMP + PPi + succinyl-CoA  (cytosol)
   Evidence: PMID 16103133

505. Transport of Myristoyl Carnitine into Extra Cellular Space
   tetradecenoylcarnitine(5) [cytosol] => tetradecenoylcarnitine(5) [extracellular]
   Evidence: PMID 19720082

506. Acylcoa Hydrolase, Cis, Cis-11, 14-Eicosadienoyl Coenzyme A, EC 3.1.2.2
   (11Z,14Z)-eicosadienoyl-CoA + H2O => CoA + H+ + Cis,Cis-11,14-Eicosadienoic Acid  (cytosol)

507. Acylcoa Hydrolase, Cytosolic, EC 3.1.2.2
   H2O + hexanoyl-CoA <=> CoA + H+ + Hexanoate (N-C6:0)  (cytosol)

508. Hydrolysis of Tetradecadienoyl Coenzyme A to Cis-5, 8-Tetradecadienoic Acid, EC 3.1.2.2
   H2O + Tetradecadienoyl Coenzyme A => CoA + H+ + Cia-5,8, Tetradecadienoic Acid  (cytosol)

509. Formation of Hexanoic Acid
   H2O + hexanoyl-CoA => CoA + H+ + hexanoic acid  (cytosol)
   Evidence: PMID 8371066
   Note: https://www.springer.com/gp/book/9789400957800

510. Formation of 5-Hydroxy-Hexanoate
   H+ + hexanoic acid + NADPH + O2 => H2O + NADP+ + 5-Hydroxyhexanoic Acid  (cytosol)
   Evidence: PMID 8371066
   Note: https://www.springer.com/gp/book/9789400957800

511. Formation of 7-Hydroxy-Octanoate
   H+ + NADPH + O2 + octanoic acid => H2O + NADP+ + 7-Hydroxy-Octanoate  (cytosol)
   Evidence: PMID 8799296, 2094705

512. Formation of Ethylmalonyl Coa
   butyryl-CoA + CO2 => H+ + Ethylmalonyl Coenzyme A  (cytosol)
   Evidence: PMID 500826, 8283379, 22133302, 8725270

513. Formation of Ethylmalonic Acid
   H2O + Ethylmalonyl Coenzyme A => CoA + H+ + Ethylmalonic Acid  (cytosol)
   Evidence: PMID 500826, 8283379, 22133302, 8725270

514. Formation of Methyl-Succinyl Coa, EC 1.1.1.27
   Ethylmalonyl Coenzyme A => Methyl-Succinyl Coenzyme A  (cytosol)
   Evidence: PMID 8799296, 2094705

515. Formation of Methyl-Succinate
   H2O + Methyl-Succinyl Coenzyme A => CoA + H+ + Methyl-Succinate  (cytosol)
   Evidence: PMID 8799296, 2094705

516. Dehydrogenation of Heptadecanoyl Coa, EC 1.3.8.8
   FAD + heptadecanoyl-CoA => FADH2 + Trans-Delta-2-Heptadecanoyl Coenzyme A  (mitochondria)
   Genes: ACADL
   Note: Harpers illustrated Biochemistry (2009) 28th edition ISBN:9781282335806

517. Hydrolysis of Heptadecenoyl Coa, EC 3.1.2.2
   H2O + Trans-Delta-2-Heptadecanoyl Coenzyme A => CoA + H+ + Trans-Delta-2-Heptadecanoic Acid  (mitochondria)
   Genes: ACOT8 or ACOT2 or ACOT13 or ACOT7
   Evidence: PMID 11755680

518. Hydrolysis of Trans, Cis, Cis-2, 11, 14-Eicosatrienoyl Coenzyme A to Trans, Cis, Cis-2, 11, 14-Eicosatrienoic Acid, EC 3.1.2.2
   H2O + trans,cis,cis-2,11,14-eicosatrienoyl-CoA => CoA + H+ + Trans,Cis,Cis-2,11,14-Eicosatrienoic Acid  (cytosol)
   Genes: ACOT11 or ACOT13 or ACOT7
   Evidence: PMID 11755680

519. Electron Transfer Flavoprotein
   FADH2 + Electron Transfer Flavoprotein Oxidized => FAD + Electron Transfer Flavoprotein Reduced  (mitochondria)
   Genes: ETFA and ETFB
   Evidence: PMID 3170610, 7601336

520. Electron Transfer Flavoprotein-Ubiquinone Oxidoreductase, EC 1.5.5.1
   ubiquinone + Electron Transfer Flavoprotein Reduced => ubiquinol + Electron Transfer Flavoprotein Oxidized  (mitochondria)
   Genes: ETFDH
   Evidence: PMID 10444348, 12049629

521. Peroxisomal Acyl Coenzyme A Thioesterase
   H2O + phytanoyl-CoA => CoA + H+ + Phytanate  (peroxisome)
   Genes: ACOT2
   Evidence: PMID 10944470

522. Fatty Acid Activation (C16Br), Peroxisomal
   ATP + CoA + Phytanate => AMP + phytanoyl-CoA + PPi  (peroxisome)
   Genes: SLC27A2
   Evidence: PMID 11591435

Boundary reactions, extracellular, both ways: Cis,Cis-11,14-Eicosadienoic Acid.

Subsystem: Fatty acid oxidation